A KEGG organism pathway
Organism: Salmonella enterica subsp. enterica serovar Agona 24249 (Prokaryotes > Bacteria > Enterobacteria > Salmonella)
The steps and any description are KEGG's general ones. This genome's genes are matched to them by orthology.

Reaction sequence 1
1) GTP => 2,5-Diamino-6-(5-phospho-D-ribosylamino)pyrimidin-4(3H)-one. GTP + 4 H2O <=> Formate + 2,5-Diamino-6-(5-phospho-D-ribosylamino)pyrimidin-4(3H)-one + 2 Orthophosphate (R00425, EC 3.5.4.25). Catalysed by GTP cyclohydrolase II: ribA (Q786_06640).
2) 2,5-Diamino-6-(5-phospho-D-ribosylamino)pyrimidin-4(3H)-one => 5-Amino-6-(5'-phosphoribosylamino)uracil. 2,5-Diamino-6-(5-phospho-D-ribosylamino)pyrimidin-4(3H)-one + H2O <=> 5-Amino-6-(5'-phosphoribosylamino)uracil + Ammonia (R03459, EC 3.5.4.26). Catalysed by diaminohydroxyphosphoribosylaminopyrimidine deaminase / 5-amino-6-(5-phosphoribosylamino)uracil reductase: ribD (Q786_02040).
3) 5-Amino-6-(5'-phosphoribosylamino)uracil => 5-Amino-6-(5'-phospho-D-ribitylamino)uracil. 5-Amino-6-(5'-phospho-D-ribitylamino)uracil + NADP+ <=> 5-Amino-6-(5'-phosphoribosylamino)uracil + NADPH + H+ (R03458, EC 1.1.1.193). Catalysed by diaminohydroxyphosphoribosylaminopyrimidine deaminase / 5-amino-6-(5-phosphoribosylamino)uracil reductase: ribD.
4) 5-Amino-6-(5'-phospho-D-ribitylamino)uracil => 5-Amino-6-(1-D-ribitylamino)uracil. 5-Amino-6-(5'-phospho-D-ribitylamino)uracil + H2O <=> 5-Amino-6-(1-D-ribitylamino)uracil + Orthophosphate (R07280, EC 3.1.3.104). Catalysed by FMN hydrolase / 5-amino-6-(5-phospho-D-ribitylamino)uracil phosphatase: Q786_04195; FMN hydrolase / 5-amino-6-(5-phospho-D-ribitylamino)uracil phosphatase: Q786_19355.
5) New starting compound: D-Ribulose 5-phosphate => L-3,4-Dihydroxybutan-2-one 4-phosphate. D-Ribulose 5-phosphate <=> L-3,4-Dihydroxybutan-2-one 4-phosphate + Formate (R07281, EC 4.1.99.12). Catalysed by 3,4-dihydroxy 2-butanone 4-phosphate synthase: ribB (Q786_15570).
6) 5-Amino-6-(1-D-ribitylamino)uracil + L-3,4-Dihydroxybutan-2-one 4-phosphate => 6,7-Dimethyl-8-(D-ribityl)lumazine. 5-Amino-6-(1-D-ribitylamino)uracil + L-3,4-Dihydroxybutan-2-one 4-phosphate <=> 6,7-Dimethyl-8-(D-ribityl)lumazine + 2 H2O + Orthophosphate (R04457, EC 2.5.1.78). Catalysed by 6,7-dimethyl-8-ribityllumazine synthase: ribH (Q786_02045).
7) 6,7-Dimethyl-8-(D-ribityl)lumazine => Riboflavin. 2 6,7-Dimethyl-8-(D-ribityl)lumazine <=> Riboflavin + 5-Amino-6-(1-D-ribitylamino)uracil (R00066, EC 2.5.1.9). Catalysed by riboflavin synthase: Q786_08125.
8) Riboflavin => FMN. ATP + Riboflavin <=> ADP + FMN (R00549, EC 2.7.1.26). Catalysed by riboflavin kinase / FMN adenylyltransferase: Q786_00220.
9) FMN => FAD. ATP + FMN <=> Diphosphate + FAD (R00161, EC 2.7.7.2). Catalysed by riboflavin kinase / FMN adenylyltransferase: Q786_00220.

Further reactions
FMN => Riboflavin. FMN + H2O <=> Riboflavin + Orthophosphate (R00548, EC 3.1.3.102, 3.1.3.2). Catalysed by acid phosphatase (class B): aphA (Q786_20850); acid phosphatase (class A): Q786_21210; FMN hydrolase / 5-amino-6-(5-phospho-D-ribitylamino)uracil phosphatase: Q786_04195; FMN hydrolase / 5-amino-6-(5-phospho-D-ribitylamino)uracil phosphatase: Q786_19355.
Riboflavin => Reduced riboflavin. Reduced riboflavin + NADP+ <=> Riboflavin + NADPH + H+ (R05707, EC 1.5.1.41). Catalysed by NAD(P)H-flavin reductase: fre (Q786_19510).
FMN => Reduced FMN. Reduced FMN + NAD+ <=> FMN + NADH + H+ (R05705, EC 1.5.1.36, 1.5.1.41). Catalysed by flavin reductase (NADH): hpaC (Q786_04905); NAD(P)H-flavin reductase: fre.
Dimethylallyl phosphate + Reduced FMN => Prenylated FMNH2. Dimethylallyl phosphate + Reduced FMN <=> Prenylated FMNH2 + Orthophosphate (R11225, EC 2.5.1.129). Catalysed by flavin prenyltransferase: Q786_11630, Q786_14075.
Riboflavin => Reduced riboflavin. Reduced riboflavin + NAD+ <=> Riboflavin + NADH + H+ (R09750, EC 1.5.1.36, 1.5.1.41). Catalysed by flavin reductase (NADH): hpaC; NAD(P)H-flavin reductase: fre.
FAD => FADH2. FADH2 + NAD+ <=> FAD + NADH + H+ (R09748, EC 1.5.1.36). Catalysed by flavin reductase (NADH): hpaC.
Dimethylallyl diphosphate => Dimethylallyl phosphate. Dimethylallyl diphosphate + H2O <=> Dimethylallyl phosphate + Orthophosphate (R12896, EC 3.6.1.-). Catalysed by ADP-ribose diphosphatase: nudF (Q786_15510); phosphatase NudJ: Q786_09085.
Prenol => Dimethylallyl phosphate. Prenol + ATP <=> Dimethylallyl phosphate + ADP (R12897, EC 2.7.1.-). Catalysed by hydroxyethylthiazole kinase: Q786_10650.

The pathway described above: Riboflavin metabolism - Salmonella enterica subsp. enterica serovar Agona 24249
KEGG pathway sens00740
Class: Metabolism > Metabolism of cofactors and vitamins

Modules complete in this genome
Riboflavin biosynthesis, plants and bacteria, GTP => riboflavin/FMN/FAD (M00125)
